AGORA2 Enterococcus faecalis Fly1: Nucleotide sugar metabolism
Organism: Enterococcus faecalis Fly1
5 reactions and 12 genes.

- CDP-3,6-dideoxy-D-glucose ⇌ CDP-3,6-dideoxy-D-mannose in the cytosol. CDP-3,6-dideoxy-D-glucose 2-epimerase, encoded by WP_025187148.1 or EFKG_RS05745.
- dTTP + D-Glucose 1-phosphate + H+ → dTDP-glucose(2-) + Diphosphate in the cytosol. Glucose-1-Phosphate Thymidylyltransferase (EC 2.7.7.24), encoded by EFKG_RS12585 or WP_002364387.1.
- dTDP-glucose(2-) → dTDP-4-dehydro-6-deoxy-alpha-D-glucose(2-) + H2O in the cytosol. DTDPglucose 4, 6-Dehydratase (EC 4.2.1.46), encoded by WP_002359895.1 or EFKG_RS12595.
- ADP + H+ + alpha-D-Ribose 5-phosphate ⇌ ADPribose + phosphate in the cytosol. ADP:D-ribose-5-phosphate adenylyltransferase, encoded by WP_002356917.1 or EFKG_RS12685 or EFKG_RS16790 or WP_002377810.1.
- ATP + alpha-D-Ribose 5-phosphate ⇌ ADP + H+ + D-Ribose 1,5-bisphosphate in the cytosol. ATP:D-ribose-5-phosphate 1-phosphotransferase, encoded by WP_002356618.1 or EFKG_RS11260.

Genes: WP_025187148.1, EFKG_RS05745, EFKG_RS12585, WP_002364387.1, WP_002356917.1, EFKG_RS12685, EFKG_RS16790, WP_002377810.1, WP_002356618.1, EFKG_RS11260, WP_002359895.1, EFKG_RS12595